A KEGG organism pathway
Organism: Marinobacter sp. Arc7-DN-1 (Prokaryotes > Bacteria > other Gammaproteobacteria > Marinobacter)
Genes are placed on KEGG's reference pathway by orthology. The organism may not use every step.

Genes
  rpoB (D0851_15610): DNA-directed RNA polymerase subunit beta [K03043; EC 2.7.7.6]
  rpoC (D0851_15615): DNA-directed RNA polymerase subunit beta' [K03046; EC 2.7.7.6]
  D0851_15770: DNA-directed RNA polymerase subunit alpha [K03040; EC 2.7.7.6]
  D0851_15210: DNA-directed RNA polymerase subunit omega [K03060; EC 2.7.7.6]

This pathway is RNA polymerase - Marinobacter sp. Arc7-DN-1.
KEGG pathway mara03020
Class: Genetic Information Processing > Transcription
